iHN637_CO (FrekMown/chemocobra): genome-scale metabolic model of an organism or community that the file does not name
File iHN637_CO.json in the GitHub repository FrekMown/chemocobra.

The model has 785 reactions, 698 metabolites and 637 genes. Metabolites by compartment: cytosol 603, extracellular space 95.
The model file names no subsystems; reactions are grouped by the subsystem or pathway that their identifiers have in BiGG, VMH, KEGG or MetaCyc, so a group may be only a fragment of its pathway.

Subsystems (reactions, genes):
- Exchange and demand reactions: 95, 0
- Cell Envelope Biosynthesis: 85, 43
- Cofactor and Prosthetic Group Biosynthesis: 71, 62
- Nucleotide Salvage Pathway: 64, 35
- Transport: 61, 86
- Glycerophospholipid metabolism: 57, 11
- Alternate Carbon Metabolism: 31, 38
- Arginine and proline metabolism: 22, 24
- Purine and Pyrimidine Biosynthesis: 20, 21
- Transport, extracellular: 19, 17
- Tyrosine, Tryptophan, and Phenylalanine Metabolism: 19, 21
- Valine, leucine, and isoleucine metabolism: 15, 16
- Histidine metabolism: 15, 17
- Threonine and Lysine Metabolism: 14, 20
- Methionine Metabolism: 13, 10
- Glycolysis / Gluconeogenesis: 13, 19
- Vitamins and Cofactor Biosynthesis: 12, 10
- Pentose phosphate pathway: 9, 14
- Membrane Lipid Metabolism: 8, 8
- Citric Acid Cycle: 8, 17
- Folate Metabolism: 7, 12
- Pyruvate metabolism: 6, 13
- Alanine and Aspartate Metabolism: 6, 11
- Porphyrin and chlorophyll metabolism: 6, 7
- tRNA charging: 6, 6
- Butanoate metabolism: 5, 3
- Wood Ljungadhl Pathway: 5, 17
- Cysteine Metabolism: 5, 5
- Energy Metabolism: 5, 21
- Glycine and Serine Metabolism: 5, 13
- Amino Acid Metabolism: 5, 5
- Anaplerotic Reactions: 4, 6
- SOB reactions: 3, 3
- Nitrogen metabolism: 3, 13
- Nicotinate and nicotinamide metabolism: 3, 2
- Oxidative Phosphorylation: 3, 11
- Pyrimidine metabolism: 3, 3
- Glutamate metabolism: 3, 4
- Pentose and glucuronate interconversions: 2, 2
- Nucleotide Metabolism: 2, 2
- Sulfur metabolism: 2, 2
- Biomass and maintenance functions: 2, 0
- Folate biosynthesis: 2, 2
- Riboflavin metabolism: 2, 2
- Intracellular demand: 2, 0
- Fatty acid activation: 2, 1
- Teichoic acid biosynthesis: 2, 0
- NAD Metabolism: 2, 2
- Nitrate Reduction Pathway: 2, 6
- Central Metabolism: 2, 3
- Carbohydrate Metabolism: 1, 1
- IMP Biosynthesis: 1, 1
- Reactions with no subsystem: 1, 2
- Purine metabolism: 1, 2
- Peptidoglycan biosynthesis: 1, 4
- Phenylalanine, tyrosine and tryptophan biosynthesis: 1, 2
- Urea cycle/amino group metabolism: 1, 1
- Alanine, aspartate and glutamate metabolism: 1, 1
- Biotin metabolism: 1, 1
- Glyoxylate and dicarboxylate metabolism: 1, 2
- Glycerolipid metabolism: 1, 1
- Pyrimidine catabolism: 1, 1
- Fatty Acid Degradation: 1, 1
- Cholesterol metabolism: 1, 1
- Glycine, serine and threonine metabolism: 1, 5
- One carbon pool by folate: 1, 1
- Glyoxylate Metabolism: 1, 2
- Nitrite metabolism: 1, 2
- Citrate cycle (TCA cycle): 1, 1
- Methylglyoxal Metabolism: 1, 1
- TCA cycle: 1, 1
- Cofactor biosynthesis: Vitamin B12: 1, 1
- Fructose and mannose metabolism: 1, 1
- Selenoamino acid metabolism: 1, 2
- ROS Detoxification: 1, 1
- Thiamine metabolism: 1, 1
- Aminosugar metabolism: 1, 2

Biomass reaction Clostridium ljungdahlii biomass objective function (iAF1xxx) - WT - with 46.666 GAM estimate: 0.000223 10-Formyltetrahydrofolate [cytosol] + 0.000223 5-Methyltetrahydrofolate [cytosol] + 0.000279 Acetyl-CoA [cytosol] + 0.000223 Adenosylcobalamin [cytosol] + 0.385133 L-Alanine [cytosol] + 0.000223 S-Adenosyl-L-methionine [cytosol] + 0.221767 L-Arginine [cytosol] + 0.180728 L-Asparagine [cytosol] + 0.180728 L-Aspartate [cytosol] + 46.719 ATP [cytosol] + 2e-06 Biotin [cytosol] + 0.005098 Calcium [cytosol] + 0.000223 Chorismate [cytosol] + 0.005098 Chloride [cytosol] + 0.002669 Cardiolipin (tetratetradecanoyl, n-C14:0) [cytosol] + 0.008057 Cardiolipin (tetrahexadecanoyl, n-C16:0) [cytosol] + 0.011798 Cardiolipin (tetrahexadec-9-enoyl, n-C16:1) [cytosol] + 0.000471 Cardiolipin (tetraoctadec-11-enoyl, n-C18:1) [cytosol] + 0.000167 Coenzyme A [cytosol] + 2.5e-05 Co2+ [cytosol] + 0.040484 CTP [cytosol] + 0.000694 Copper [cytosol] + 0.068661 L-Cysteine [cytosol] + 0.029167 DATP [cytosol] + 0.013104 DCTP [cytosol] + 0.013104 DGTP [cytosol] + 0.029167 DTTP [cytosol] + 0.000223 Flavin adenine dinucleotide oxidized [cytosol] + 0.013822 Fe2+ [cytosol] + 0.197302 L-Glutamine [cytosol] + 0.197302 L-Glutamate [cytosol] + 0.459319 Glycine [cytosol] + 0.065225 GTP [cytosol] + 42.656 H2O [cytosol] + 0.071028 L-Histidine [cytosol] + 0.217821 L-Isoleucine [cytosol] + 0.191179 Potassium [cytosol] + 0.337781 L-Leucine [cytosol] + 0.257282 L-Lysine [cytosol] + 3.1e-05 Malonyl CoA [cytosol] + 0.115224 L-Methionine [cytosol] + 0.008496 Magnesium [cytosol] + 0.000223 5,10-Methylenetetrahydrofolate [cytosol] + 0.000677 Manganese [cytosol] + 7e-06 Molybdate [cytosol] + 0.006457 Two linked disacharide tetrapeptide murein units (uncrosslinked, middle of chain) [extracellular space] + 0.006538 Two disacharide linked murein units, tetrapeptide corsslinked tetrapeptide (A2pm->D-ala) (middle of chain) [extracellular space] + 0.000807 Three disacharide linked murein units (tetrapeptide crosslinked tetrapeptide (A2pm->D-ala) & tetrapeptide corsslinked tetrapeptide (A2pm->D-ala)) (middle of chain) [extracellular space] + 0.001787 Nicotinamide adenine dinucleotide [cytosol] + 4.5e-05 Nicotinamide adenine dinucleotide - reduced [cytosol] + 0.000112 Nicotinamide adenine dinucleotide phosphate [cytosol] + 0.000335 Nicotinamide adenine dinucleotide phosphate - reduced [cytosol] + 0.012745 Ammonium [cytosol] + 0.000316 Nickel [cytosol] + 0.040045 Phosphatidylethanolamine (ditetradecanoyl, n-C14:0) [cytosol] + 0.120861 Phosphatidylethanolamine (dihexadecanoyl, n-C16:0) [cytosol] + 0.176979 Phosphatidylethanolamine (dihexadec-9enoyl, n-C16:1) [cytosol] + 0.00707 Phosphatidylethanolamine (dioctadec-11-enoyl, n-C18:1) [cytosol] + 0.00961 Phosphatidylglycerol (ditetradecanoyl, n-C14:0) [cytosol] + 0.029005 Phosphatidylglycerol (dihexadecanoyl, n-C16:0) [cytosol] + 0.042474 Phosphatidylglycerol (dihexadec-9-enoyl, n-C16:1) [cytosol] + 0.001696 Phosphatidylglycerol (dioctadec-11-enoyl, n-C18:1) [cytosol] + 0.1389 L-Phenylalanine [cytosol] + 0.165733 L-Proline [cytosol] + 0.000223 Pyridoxal 5'-phosphate [cytosol] + 0.000223 Riboflavin [cytosol] + 0.161787 L-Serine [cytosol] + 0.004248 Sulfate [cytosol] + 0.015433 Glycerol teichoic acid (n=25), unlinked, D-ala (specific CL) [cytosol] + 0.000223 5,6,7,8-Tetrahydrofolate [cytosol] + 0.000223 Thiamine diphosphate [cytosol] + 0.190199 L-Threonine [cytosol] + 0.042617 L-Tryptophan [cytosol] + 0.103386 L-Tyrosine [cytosol] + 5.5e-05 Undecaprenyl diphosphate [cytosol] + 0.043698 UTP [cytosol] + 0.317261 L-Valine [cytosol] + 0.000333 Zinc [cytosol] => 46.666 ADP [cytosol] + 46.666 H+ [cytosol] + 46.6618 Phosphate [cytosol] + 0.286968 Diphosphate [cytosol]